Pyrimidine synthesis in Blautia obeum ATCC 29174
Subsystem of AGORA 1.03 Blautia obeum ATCC 29174, a genome-scale metabolic model of Blautia obeum ATCC 29174. It holds 14 reactions and 17 genes.

1. Carbamoyl-Phosphate Synthase (Glutamine-Hydrolysing), EC 6.3.5.5
   2 ATP + L-glutamine + Water + Bicarbonate → 2 ADP + Carbamoyl phosphate + L-glutamate(1-) + 2 proton + hydrogenphosphate  (cytosol)
   Genes: g.1354.peg.1090

2. aspartate carbamoyltransferase, EC 2.1.3.2
   L-aspartate(1-) + Carbamoyl phosphate → N-Carbamoyl-L-aspartate + proton + hydrogenphosphate  (cytosol)
   Genes: g.1354.peg.567 or g.1354.peg.1234

3. Dihydroorotase, EC 3.5.2.3
   (S)-dihydroorotate + Water ⇌ N-Carbamoyl-L-aspartate + proton  (cytosol)
   Genes: g.1354.peg.2352

4. CTP Synthase (Glutamine), EC 6.3.4.2
   ATP + L-glutamine + Water + UTP → ADP + CTP + L-glutamate(1-) + 2 proton + hydrogenphosphate  (cytosol)
   Genes: g.1354.peg.1090 or g.1354.peg.211

5. dihydoorotic acid dehydrogenase (quinone8)
   (S)-dihydroorotate + Ubiquinone-8 → Orotate + Ubiquinol-8  (cytosol)
   Genes: g.1354.peg.645 and g.1354.peg.776

6. Orotidine-5-phosphate pyrophosphate phosphoribosyltransferase
   Orotate + 5-Phospho-alpha-D-ribose 1-diphosphate → Orotidine 5-phosphate + Diphosphate  (cytosol)
   Genes: g.1354.peg.991 or g.1354.peg.1966

7. Orotidine-5-Phosphate Decarboxylase, EC 4.1.1.23
   proton + Orotidine 5-phosphate → carbon dioxide + UMP  (cytosol)
   Genes: g.1354.peg.779

8. dihydroorotic acid (menaquinone-8)
   (S)-dihydroorotate + Menaquinone 8 → Menaquinol 8 + Orotate  (cytosol)
   Genes: g.1354.peg.776 and g.1354.peg.645

9. thymidine kinase GTPThymidine
   GTP + Thymidine → dTMP + GDP + proton  (cytosol)

10. Uridine Kinase (ATP:Uridine), EC 2.7.1.213, 2.7.1.48
   ATP + Uridine → ADP + proton + UMP  (cytosol)
   Genes: g.1354.peg.1915

11. uridine kinase (GTP:Uridine), EC 2.7.1.48
   GTP + Uridine → GDP + proton + UMP  (cytosol)
   Genes: g.1354.peg.1915

12. Urik3, EC 2.7.1.48
   ITP(3-) + Uridine → proton + IDP(3-) + UMP  (cytosol)
   Genes: g.1354.peg.1915

13. uridine kinase (dTTP:Uridine)
   dTTP + Uridine → dTDP + proton + UMP  (cytosol)

14. yUMP synthetase
   alpha-D-Ribose 5-phosphate + uracil ⇌ Water + Pseudouridine 5-phosphate  (cytosol)
   Genes: (g.1354.peg.1091 and g.1354.peg.842) or unknown genes and g.1354.peg.1221 and unknown gene and (g.1354.peg.547 or g.1354.peg.2948 or g.1354.peg.608) and unknown gene)